A KEGG organism pathway
Organism: Methanosarcina sp. Kolksee (Prokaryotes > Archaea > Methanobacteriota > Methanosarcina)
Genes are placed on KEGG's reference pathway by orthology. The organism may not use every step.

Reactions
L-Leucine <=> 4-Methyl-2-oxopentanoate. L-Leucine + 2-Oxoglutarate <=> 4-Methyl-2-oxopentanoate + L-Glutamate (R01090, EC 2.6.1.42). Catalysed by branched-chain amino acid aminotransferase: MSKOL_1314, MSKOL_2849.
4-Methyl-2-oxopentanoate => 3-Methylbutanoyl-CoA. 4-Methyl-2-oxopentanoate + CoA + 2 Oxidized ferredoxin <=> 3-Methylbutanoyl-CoA + CO2 + 2 Reduced ferredoxin + H+ (R08566, EC 1.2.7.7). Catalysed by 2-oxoisovalerate ferredoxin oxidoreductase alpha subunit: MSKOL_1231; 2-oxoisovalerate ferredoxin oxidoreductase beta subunit: MSKOL_1232; 2-oxoisovalerate ferredoxin oxidoreductase delta subunit: MSKOL_1230.
Acetyl-CoA <=> Acetoacetyl-CoA. 2 Acetyl-CoA <=> CoA + Acetoacetyl-CoA (R00238, EC 2.3.1.9). Catalysed by acetyl-CoA C-acetyltransferase: MSKOL_2879.
Acetyl-CoA + Acetoacetyl-CoA => (S)-3-Hydroxy-3-methylglutaryl-CoA. (S)-3-Hydroxy-3-methylglutaryl-CoA + CoA <=> Acetyl-CoA + H2O + Acetoacetyl-CoA (R01978, EC 2.3.3.10). Catalysed by hydroxymethylglutaryl-CoA synthase: MSKOL_2878.
L-Valine <=> 3-Methyl-2-oxobutanoic acid. L-Valine + 2-Oxoglutarate <=> 3-Methyl-2-oxobutanoic acid + L-Glutamate (R01214, EC 2.6.1.42). Catalysed by branched-chain amino acid aminotransferase: MSKOL_1314, MSKOL_2849.
3-Methyl-2-oxobutanoic acid => 2-Methylpropanoyl-CoA. 3-Methyl-2-oxobutanoic acid + CoA + 2 Oxidized ferredoxin <=> 2-Methylpropanoyl-CoA + CO2 + 2 Reduced ferredoxin + H+ (R07160, EC 1.2.7.7). Catalysed by 2-oxoisovalerate ferredoxin oxidoreductase alpha subunit: MSKOL_1231; 2-oxoisovalerate ferredoxin oxidoreductase beta subunit: MSKOL_1232; 2-oxoisovalerate ferredoxin oxidoreductase delta subunit: MSKOL_1230.
(S)-3-Methyl-2-oxopentanoic acid => (S)-2-Methylbutanoyl-CoA. (S)-3-Methyl-2-oxopentanoic acid + CoA + 2 Oxidized ferredoxin <=> (S)-2-Methylbutanoyl-CoA + CO2 + 2 Reduced ferredoxin + H+ (R08567, EC 1.2.7.7). Catalysed by 2-oxoisovalerate ferredoxin oxidoreductase alpha subunit: MSKOL_1231; 2-oxoisovalerate ferredoxin oxidoreductase beta subunit: MSKOL_1232; 2-oxoisovalerate ferredoxin oxidoreductase delta subunit: MSKOL_1230.
L-Isoleucine <=> (S)-3-Methyl-2-oxopentanoic acid. L-Isoleucine + 2-Oxoglutarate <=> (S)-3-Methyl-2-oxopentanoic acid + L-Glutamate (R02199, EC 2.6.1.42). Catalysed by branched-chain amino acid aminotransferase: MSKOL_1314, MSKOL_2849.

Name of this pathway: Valine, leucine and isoleucine degradation - Methanosarcina sp. Kolksee
KEGG pathway mek00280
Class: Metabolism > Amino acid metabolism
